allOutput (diCenzo-GC/S_meliloti_pSymA_swapping): Pentose phosphate pathway
Organism: an organism or community that the file does not name
21 reactions and 43 genes.
The model file names no subsystems; reactions are grouped by the subsystem or pathway that their identifiers have in BiGG, VMH, KEGG or MetaCyc, so a group may be only a fragment of its pathway.

- ATP + D-Ribose <-> ADP + ribose-5-phosphate in the cytosol. ATP:D-ribose 5-phosphotransferase (EC 2.7.1.15), encoded by smc01103 or (smc01103).
- ATP + ribose-5-phosphate <-> AMP + PRPP in the cytosol. ATP:D-ribose-5-phosphate pyrophosphotransferase (EC 2.7.6.1), encoded by smc02686 or (smc02686).
- ribose-5-phosphate <-> D-Ribulose5-phosphate in the cytosol. D-Ribose-5-phosphate ketol-isomerase (EC 5.3.1.6), encoded by ((smc01613 or Annotated_BL225C.CDS.13014) or smc00152) or (((smc01613 or (smb20371)) or smc00152)).
- D-Ribulose5-phosphate <-> D-Xylulose5-phosphate in the cytosol. D-Ribulose-5-phosphate 3-epimerase (EC 5.1.3.1), encoded by (smc00511 or Annotated_BL225C.CDS.13184) or ((smc00511 or (smb20195))).
- H+ + Phosphate + D-Xylulose5-phosphate -> H2O + Acetylphosphate + Glyceraldehyde3-phosphate in the cytosol. D-Xylulose 5-phosphate D-glyceraldehyde-3-phosphate-lyase (EC 4.1.2.22, 4.1.2.9), encoded by (smc04146) or ((smc04146) or (Annotated_BL225C.CDS.11287)).
- deoxyribose-5-phosphate <-> Acetaldehyde + Glyceraldehyde3-phosphate in the cytosol. 2-Deoxy-D-ribose-5-phosphate acetaldehyde-lyase (EC 4.1.2.4), encoded by (smc02333 or Annotated_BL225C.CDS.12588) or ((smc02333 or (smb21300))).
- Glyceraldehyde3-phosphate + Sedoheptulose7-phosphate <-> ribose-5-phosphate + D-Xylulose5-phosphate in the cytosol. Sedoheptulose-7-phosphate:D-glyceraldehyde-3-phosphate (EC 2.2.1.1), encoded by ((smc03978 or Annotated_BL225C.CDS.13179 or smc02342) or smc00269 or smc00270) or (((smc03978 or (smb20200) or smc02342) or smc00269 or smc00270)).
- Ribose 1-phosphate <-> ribose-5-phosphate in the cytosol. D-Ribose 1,5-phosphomutase (EC 5.4.2.2, 5.4.2.7), encoded by smc04119 or (smc04119).
- Glyceraldehyde3-phosphate + Sedoheptulose7-phosphate <-> D-fructose-6-phosphate + D-Erythrose4-phosphate in the cytosol. Sedoheptulose-7-phosphate:D-glyceraldehyde-3-phosphate (EC 2.2.1.2), encoded by smc02495 or (smc02495).
- 2-Keto-3-deoxy-6-phosphogluconate <-> Pyruvate + Glyceraldehyde3-phosphate in the cytosol. 2-dehydro-3-deoxy-D-gluconate-6-phosphate (EC 4.1.2.-, 4.1.2.14), encoded by (smc02043 or smc03153) or ((smc02043 or smc03153)).
- H2O + Gluconolactone -> H+ + GLCN in the cytosol. D-Glucono-1,5-lactone lactonohydrolase (EC 3.1.1.17), encoded by (Annotated_BL225C.CDS.11041 or Annotated_BL225C.CDS.12938) or (((smb20453))).
- GLCN -> H2O + 2-keto-3-deoxygluconate in the cytosol. D-gluconate hydro-lyase (EC 4.2.1.140, 4.2.1.39), encoded by (Annotated_BL225C.CDS.10965 or Annotated_BL225C.CDS.12886) or (((smb20510))).
- ATP + 2-keto-3-deoxygluconate <-> ADP + 2-Keto-3-deoxy-6-phosphogluconate in the cytosol. ATP:2-dehydro-3-deoxy-D-gluconate 6-phosphotransferase (EC 2.7.1.178, 2.7.1.45), encoded by smc01531 or (smc01531).
- ATP + GLCN <-> ADP + 6-Phospho-D-gluconate in the cytosol. ATP:D-Gluconate 6-phosphotransferase (EC 2.7.1.12), encoded by (Annotated_BL225C.CDS.12689 or Annotated_BL225C.CDS.12464) or (((smb21119) or (smb21355))).
- NADP + 6-Phospho-D-gluconate -> NADPH + CO2 + D-Ribulose5-phosphate in the cytosol. 6-Phospho-D-gluconate:NADP+ 2-oxidoreductase (decarboxylating) (EC 1.1.1.351, 1.1.1.44), encoded by smc04262 or (smc04262).
- 6-Phospho-D-gluconate -> H2O + 2-Keto-3-deoxy-6-phosphogluconate in the cytosol. 6-Phospho-D-gluconate hydro-lyase (EC 4.2.1.12), encoded by (smc03068 or Annotated_BL225C.CDS.11065) or ((smc03068)).
- FAD + GLCN <-> FADH2 + 2-Dehydro-D-gluconate in the cytosol. D-Gluconate:(acceptor) 2-oxidoreductase (EC 1.1.99.3), encoded by Annotated_BL225C.CDS.11401 or Annotated_BL225C.CDS.11402.
- NADP + beta-D-Glucose 6-phosphate <-> NADPH + H+ + 6-phospho-D-glucono-1-5-lactone in the cytosol. beta-D-Glucose-6-phosphate:NADP+ 1-oxoreductase (EC 1.1.1.49), encoded by smc03070 or (smc03070).
- H2O + 6-phospho-D-glucono-1-5-lactone -> H+ + 6-Phospho-D-gluconate in the cytosol. 6-Phospho-D-glucono-1,5-lactone lactonohydrolase (EC 3.1.1.31), encoded by smc03069 or (smc03069).
- deoxyribose-1-phosphate <-> deoxyribose-5-phosphate in the cytosol. 2-Deoxy-D-ribose 1-phosphate 1,5-phosphomutase (EC 5.4.2.7), encoded by smc04119 or (smc04119).
- ADP + deoxyribose-5-phosphate <-> ATP + Thyminose in the cytosol. Deoxyribokinase (EC 2.7.1.15), encoded by smc04124 or (smc04124).